One subsystem of AGORA2 Alistipes timonensis JC136, a genome-scale metabolic model of Alistipes timonensis JC136, version 2.01: 3 reactions and 5 genes.

1. Superoxide Dismutase, EC 1.15.1.1
   2 proton + 2 superoxide => Hydrogen peroxide + O2  (cytosol)
   Genes: BLU78_RS00255 or BLU78_RS11060

2. hydrogen peroxide reductase (thioredoxin), EC 1.11.1.7
   Hydrogen peroxide + Reduced thioredoxin => 2 Water + Oxidized thioredoxin  (cytosol)
   Genes: trxA [BLU78_RS13285] or trxA [BLU78_RS01795] or BLU78_RS08645

3. Hydrogen-Peroxide:Hydrogen-Peroxide Oxidoreductase Ec:1.11.1.6
   2 Hydrogen peroxide => 2 Water + O2  (cytosol)
   Genes: BLU78_RS02590

Subsystem: ROS detoxification